# De Novo Triacylglycerol Biosynthesis TG(i-22:0/13:0/a-13:0) (SMP0104204, PW105244)

Organism: Mus musculus
Category: Metabolic

## Description
A triglyceride (TG, triacylglycerol, TAG, or triacylglyceride) is an ester derived from glycerol and three fatty acids. Triglycerides are the main constituents of body fat in humans and other animals, as well as vegetable fat. They are also present in the blood to enable the bidirectional transference of adipose fat and blood glucose from the liver, and are a major component of human skin oils (Wikipedia). De novo biosynthesis of triglycerides is also known as the phosphatidic acid pathway, and it is mainly associated with the liver and adipose tissue. All membrane-localized enzymes are coloured dark green in the image. First, dihydroxyacetone phosphate (or glycerone phosphate) from glycolysis is used by the cytosolic enzyme glycerol-3-phosphate dehydrogenase [NAD(+)] to synthesize sn-glycerol 3-phosphate. Second, the mitochondrial outer membrane enzyme glycerol-3-phosphate acyltransferase esterifies an acyl-group to the sn-1 position of sn-glycerol 3-phosphate to form 1-acyl-sn-glycerol 3-phosphate (lysophosphatidic acid or LPA). The next three steps are localized to the endoplasmic reticulum membrane. The enzyme 1-acyl-sn-glycerol-3-phosphate acyltransferase converts LPA into phosphatidic acid (1,2-diacyl-sn-glycerol 3-phosphate) by esterifying an acyl-group to the sn-2 position of the glycerol backbone. Next, magnesium-dependent phosphatidate phosphatase catalyzes the conversion of phosphatidic acid into diacylglycerol. Last, the enzyme diacylglycerol O-acyltransferase synthesizes triacylglycerol from diacylglycerol and a fatty acyl-CoA.

## Proteins
Diacylglycerol O-acyltransferase 1 (Dgat1, Q9Z2A7); Glycerol-3-phosphate acyltransferase 1, mitochondrial (Gpam, Q61586); Phosphatidate phosphatase LPIN1 (Lpin1, Q91ZP3); 1-acyl-sn-glycerol-3-phosphate acyltransferase beta (Agpat2, Q8K3K7); Glycerol-3-phosphate dehydrogenase [NAD(+)], cytoplasmic (Gpd1, P13707)

## Metabolites
Anteisotridecanoyl-CoA; Coenzyme A; DG(i-22:0/13:0/0:0); Dihydroxyacetone phosphate; Glycerol 3-phosphate; Hydrogen Ion; Isodocosanoyl-CoA; LPA(i-22:0/0:0); NAD; NADH; PA(i-22:0/13:0); Phosphate; TG(i-22:0/13:0/a-13:0); Tridecanoyl-CoA; Water

## Steps
1. NADH + Dihydroxyacetone phosphate + Hydrogen Ion => NAD + Glycerol 3-phosphate; catalyst: Glycerol-3-phosphate dehydrogenase [NAD(+)], cytoplasmic (Gpd1)
2. Isodocosanoyl-CoA + Glycerol 3-phosphate => Coenzyme A + LPA(i-22:0/0:0); catalyst: Glycerol-3-phosphate acyltransferase 1, mitochondrial (Gpam)
3. Transport: LPA(i-22:0/0:0) [Mitochondrial Outer Membrane] => LPA(i-22:0/0:0) [Endoplasmic Reticulum Membrane]
4. LPA(i-22:0/0:0) + Tridecanoyl-CoA => Coenzyme A + PA(i-22:0/13:0); catalyst: 1-acyl-sn-glycerol-3-phosphate acyltransferase beta (Agpat2)
5. PA(i-22:0/13:0) + Water => DG(i-22:0/13:0/0:0) + Phosphate; catalyst: Phosphatidate phosphatase LPIN1 (Lpin1)
6. Anteisotridecanoyl-CoA + DG(i-22:0/13:0/0:0) => Coenzyme A + TG(i-22:0/13:0/a-13:0); catalyst: Diacylglycerol O-acyltransferase 1 (Dgat1)

## Linked pathways
Glycolysis via Dihydroxyacetone phosphate